Riboflavin metabolism - Helicobacter pylori 908
KEGG pathway hpi00740
Organism: Helicobacter pylori 908 (Prokaryotes > Bacteria > Campylobacterota > Helicobacter)
Projected from a reference pathway through KEGG orthologs, so not all of it need apply to this organism.
Class: Metabolism > Metabolism of cofactors and vitamins

[Riboflavin biosynthesis, plants and bacteria, GTP => riboflavin/FMN/FAD (module M00125, partly present)]
Step 1: GTP => 2,5-Diamino-6-(5-phospho-D-ribosylamino)pyrimidin-4(3H)-one. GTP + 4 H2O <=> Formate + 2,5-Diamino-6-(5-phospho-D-ribosylamino)pyrimidin-4(3H)-one + 2 Orthophosphate (R00425, EC 3.5.4.25). Catalysed by GTP cyclohydrolase II: ribA (hp908_0816); 3,4-dihydroxy 2-butanone 4-phosphate synthase / GTP cyclohydrolase II: ribBA (hp908_0818).
Step 2: 2,5-Diamino-6-(5-phospho-D-ribosylamino)pyrimidin-4(3H)-one => 5-Amino-6-(5'-phosphoribosylamino)uracil. 2,5-Diamino-6-(5-phospho-D-ribosylamino)pyrimidin-4(3H)-one + H2O <=> 5-Amino-6-(5'-phosphoribosylamino)uracil + Ammonia (R03459, EC 3.5.4.26). Catalysed by diaminohydroxyphosphoribosylaminopyrimidine deaminase / 5-amino-6-(5-phosphoribosylamino)uracil reductase: hp908_1491.
Step 3: 5-Amino-6-(5'-phosphoribosylamino)uracil => 5-Amino-6-(5'-phospho-D-ribitylamino)uracil. 5-Amino-6-(5'-phospho-D-ribitylamino)uracil + NADP+ <=> 5-Amino-6-(5'-phosphoribosylamino)uracil + NADPH + H+ (R03458, EC 1.1.1.193). Catalysed by diaminohydroxyphosphoribosylaminopyrimidine deaminase / 5-amino-6-(5-phosphoribosylamino)uracil reductase: hp908_1491.
Step 4: 5-Amino-6-(5'-phospho-D-ribitylamino)uracil => 5-Amino-6-(1-D-ribitylamino)uracil. Reaction R07280. No gene is listed for this step.
Step 5: New starting compound: D-Ribulose 5-phosphate => L-3,4-Dihydroxybutan-2-one 4-phosphate. D-Ribulose 5-phosphate <=> L-3,4-Dihydroxybutan-2-one 4-phosphate + Formate (R07281, EC 4.1.99.12). Catalysed by 3,4-dihydroxy 2-butanone 4-phosphate synthase / GTP cyclohydrolase II: ribBA.
Step 6: 5-Amino-6-(1-D-ribitylamino)uracil + L-3,4-Dihydroxybutan-2-one 4-phosphate => 6,7-Dimethyl-8-(D-ribityl)lumazine. 5-Amino-6-(1-D-ribitylamino)uracil + L-3,4-Dihydroxybutan-2-one 4-phosphate <=> 6,7-Dimethyl-8-(D-ribityl)lumazine + 2 H2O + Orthophosphate (R04457, EC 2.5.1.78). Catalysed by 6,7-dimethyl-8-ribityllumazine synthase: ribH (hp908_0002).
Step 7: 6,7-Dimethyl-8-(D-ribityl)lumazine => Riboflavin. 2 6,7-Dimethyl-8-(D-ribityl)lumazine <=> Riboflavin + 5-Amino-6-(1-D-ribitylamino)uracil (R00066, EC 2.5.1.9). Catalysed by riboflavin synthase: hp908_1591.
Step 8: Riboflavin => FMN. ATP + Riboflavin <=> ADP + FMN (R00549, EC 2.7.1.26). Catalysed by riboflavin kinase / FMN adenylyltransferase: ribF (hp908_0373).
Step 9: FMN => FAD. ATP + FMN <=> Diphosphate + FAD (R00161, EC 2.7.7.2). Catalysed by riboflavin kinase / FMN adenylyltransferase: ribF.

[Further reactions]
- Dimethylallyl phosphate + Reduced FMN => Prenylated FMNH2. Dimethylallyl phosphate + Reduced FMN <=> Prenylated FMNH2 + Orthophosphate (R11225, EC 2.5.1.129). Catalysed by flavin prenyltransferase: ubiX (hp908_1460).
- Prenol => Dimethylallyl phosphate. Prenol + ATP <=> Dimethylallyl phosphate + ADP (R12897, EC 2.7.1.-). Catalysed by hydroxyethylthiazole kinase: thiM (hp908_0860).
